Pantothenate and CoA biosynthesis - Actinobacillus suis H91-0380
KEGG pathway asi00770
Organism: Actinobacillus suis H91-0380 (Prokaryotes > Bacteria > other Gammaproteobacteria > Actinobacillus)
Genes are placed on KEGG's reference pathway by orthology. The organism may not use every step.
Class: Metabolism > Metabolism of cofactors and vitamins

Coenzyme A biosynthesis, pantothenate => CoA (module M00120, complete in this genome):
1) Pantothenate => D-4'-Phosphopantothenate. ATP + Pantothenate <=> ADP + D-4'-Phosphopantothenate (R03018, EC 2.7.1.33). Catalysed by type I pantothenate kinase: ASU2_08695.
2) D-4'-Phosphopantothenate => (R)-4'-Phosphopantothenoyl-L-cysteine. CTP + D-4'-Phosphopantothenate + L-Cysteine <=> CMP + Diphosphate + (R)-4'-Phosphopantothenoyl-L-cysteine (R04231, EC 6.3.2.5). Catalysed by phosphopantothenoylcysteine decarboxylase / phosphopantothenate---cysteine ligase: ASU2_07360.
3) (R)-4'-Phosphopantothenoyl-L-cysteine => Pantetheine 4'-phosphate. (R)-4'-Phosphopantothenoyl-L-cysteine <=> Pantetheine 4'-phosphate + CO2 (R03269, EC 4.1.1.36). Catalysed by phosphopantothenoylcysteine decarboxylase / phosphopantothenate---cysteine ligase: ASU2_07360.
4) Pantetheine 4'-phosphate <=> Dephospho-CoA. ATP + Pantetheine 4'-phosphate <=> Diphosphate + Dephospho-CoA (R03035, EC 2.7.7.3). Catalysed by pantetheine-phosphate adenylyltransferase: coaD (ASU2_06010).
5) Dephospho-CoA => CoA. ATP + Dephospho-CoA <=> ADP + CoA (R00130, EC 2.7.1.24). Catalysed by dephospho-CoA kinase: coaE (ASU2_05025).

Further reactions:
L-Valine <=> 3-Methyl-2-oxobutanoic acid. L-Valine + 2-Oxoglutarate <=> 3-Methyl-2-oxobutanoic acid + L-Glutamate (R01214, EC 2.6.1.42). Catalysed by branched-chain amino acid aminotransferase: ASU2_06820.
3-Aminopropanal => beta-Alanine. 3-Aminopropanal + NAD+ + H2O <=> beta-Alanine + NADH + H+ (R00904, EC 1.2.1.3). Catalysed by aldehyde dehydrogenase (NAD+): ASU2_07695, ASU2_11155.
Pantetheine 4'-phosphate <=> Dephospho-CoA. Dephospho-CoA + H2O <=> Pantetheine 4'-phosphate + AMP (R03036, EC 3.6.1.9). Catalysed by nucleoside triphosphate diphosphatase: ASU2_03915.
CoA + Apo-[acyl-carrier protein] => Acyl-carrier protein + Adenosine 3',5'-bisphosphate. CoA + Apo-[acyl-carrier protein] <=> Adenosine 3',5'-bisphosphate + Acyl-carrier protein (R01625, EC 2.7.8.-). Catalysed by 4'-phosphopantetheinyl transferase: ASU2_07460.
Acyl-carrier protein => Pantetheine 4'-phosphate + Apo-[acyl-carrier protein]. Acyl-carrier protein + H2O <=> Pantetheine 4'-phosphate + Apo-[acyl-carrier protein] (R01623, EC 3.1.4.14). Catalysed by acyl carrier protein phosphodiesterase: ASU2_08790.
Pyruvate => (S)-2-Acetolactate. (S)-2-Acetolactate + CO2 <=> 2 Pyruvate (R00226, EC 2.2.1.6). Catalysed by acetolactate synthase I/II/III large subunit: ASU2_03445, ASU2_06675; acetolactate synthase I/III small subunit: ilvH (ASU2_03440); acetolactate synthase II small subunit: ilvM (ASU2_06680).
(S)-2-Acetolactate => (R)-2,3-Dihydroxy-3-methylbutanoate. (R)-2,3-Dihydroxy-3-methylbutanoate + NADP+ <=> (S)-2-Acetolactate + NADPH + H+ (R04439, EC 1.1.1.86). Catalysed by ketol-acid reductoisomerase: ASU2_07670.
(R)-2,3-Dihydroxy-3-methylbutanoate => 3-Methyl-2-oxobutanoic acid. (R)-2,3-Dihydroxy-3-methylbutanoate <=> 3-Methyl-2-oxobutanoic acid + H2O (R04441, EC 4.2.1.9). Catalysed by dihydroxy-acid dehydratase: ASU2_06690.
Pantetheine => Pantetheine 4'-phosphate. ATP + Pantetheine <=> ADP + Pantetheine 4'-phosphate (R02971, EC 2.7.1.33). Catalysed by type I pantothenate kinase: ASU2_08695.
N-((R)-Pantothenoyl)-L-cysteine => (R)-4'-Phosphopantothenoyl-L-cysteine. ATP + N-((R)-Pantothenoyl)-L-cysteine <=> ADP + (R)-4'-Phosphopantothenoyl-L-cysteine (R04391, EC 2.7.1.33). Catalysed by type I pantothenate kinase: ASU2_08695.

Modules complete in this genome:
Valine/isoleucine biosynthesis, pyruvate => valine / 2-oxobutanoate => isoleucine (M00019)
Coenzyme A biosynthesis, pantothenate => CoA (M00120)
